Path2Models BMID000000142441: D-Glutamine and D-glutamate metabolism
Organism: Pseudomonas aeruginosa M18
7 reactions and 18 genes.
The model assigns no subsystems; reactions are grouped by the KEGG pathway of their KEGG reaction, so a group may be only a fragment of its pathway. Arrows are two-way because the pipeline did not curate directions.

1. L-Glutamine amidohydrolase, EC 1.4.1.13, 1.4.7.1, 3.5.1.2, 3.5.1.38, 4.3.3.6, 6.3.5.4, 6.3.5.5
   H2O + L-glutamine zwitterion <=> NH4(+) + L-glutamate  (intracellular)
   Genes: PAM18_3409 or PAM18_3565 or PAM18_0291 or PAM18_0293 or PAM18_1609 or PAM18_3004 or PAM18_3482 or PAM18_5233 or PAM18_5629 or PAM18_5644

2. L-glutamate:NAD+ oxidoreductase (deaminating), EC 1.4.1.2, 1.4.1.3, 1.4.1.4
   H2O + NAD(+) + L-glutamate <=> H(+) + NADH(2-) + NH4(+) + 2-oxoglutarate  (intracellular)
   Genes: PAM18_1895 or PAM18_4681 or PAM18_0440 or PAM18_5150 or PAM18_5151

3. L-Glutamate:NADP+ oxidoreductase (deaminating), EC 1.4.1.13, 1.4.1.2, 1.4.1.3, 1.4.1.4
   H2O + NADP(+) + L-glutamate <=> H(+) + NH4(+) + 2-oxoglutarate + NADPH  (intracellular)
   Genes: PAM18_4681 or PAM18_0440 or PAM18_1895 or PAM18_5150 or PAM18_5151

4. D-Glutamine amidohydrolase, EC 3.5.1.2, 3.5.1.35, 3.5.1.38
   NH4(+) + D-glutamate <=> D-glutamine + H2O  (intracellular)
   Genes: PAM18_3565 or PAM18_3409

5. glutamate racemase, EC 5.1.1.3
   L-glutamate <=> D-glutamate  (intracellular)
   Genes: PAM18_4759

6. UDP-N-acetylmuramoyl-L-alanine:D-glutamate ligase(ADP-forming), EC 6.3.2.9
   H(+) + ADP + phosphate + UDP-N-acetylmuramoyl-L-alanyl-D-glutamate(4-) <=> UDP-N-acetylmuramoyl-L-alaninate(3-) + ATP + D-glutamate  (intracellular)
   Genes: PAM18_4505

7. UDP-N-acetylmuramate:L-alanine ligase (ADP-forming), EC 6.3.2.8
   H(+) + UDP-N-acetylmuramoyl-L-alaninate(3-) + ADP + phosphate <=> ATP + L-alanine zwitterion + UDP-N-acetyl-alpha-D-muramate  (intracellular)
   Genes: PAM18_4502

Genes: PAM18_1895, PAM18_4681, PAM18_0440, PAM18_5150, PAM18_5151, PAM18_3409, PAM18_3565, PAM18_0291, PAM18_0293, PAM18_1609, PAM18_3004, PAM18_3482, PAM18_5233, PAM18_5629, PAM18_5644, PAM18_4502, PAM18_4505, PAM18_4759